Cardiolipin Biosynthesis CL(18:4(6Z,9Z,12Z,15Z)/18:1(9Z)/20:3(11Z,14Z,17Z)/18:4(6Z,9Z,12Z,15Z)) (SMP0297841)

Organism: Mus musculus
Category: Metabolite Pathway / Metabolic

Summary:
Cardiolipin (CL) is an important component of the inner mitochondrial membrane where it constitutes about 20% of the total lipid composition. It is essential for the optimal function of numerous enzymes that are involved in mitochondrial energy metabolism (Wikipedia). Cardiolipin biosynthesis occurs mainly in the mitochondria, but there also exists an alternative synthesis route for CDP-diacylglycerol that takes place in the endoplasmic reticulum. This second route may supplement this pathway. All membrane-localized enzymes are coloured dark green in the image. First, dihydroxyacetone phosphate (or glycerone phosphate) from glycolysis is used by the cytosolic enzyme glycerol-3-phosphate dehydrogenase [NAD(+)] to synthesize sn-glycerol 3-phosphate. Second, the mitochondrial outer membrane enzyme glycerol-3-phosphate acyltransferase esterifies an acyl-group to the sn-1 position of sn-glycerol 3-phosphate to form 1-acyl-sn-glycerol 3-phosphate (lysophosphatidic acid or LPA). Third, the enzyme 1-acyl-sn-glycerol-3-phosphate acyltransferase converts LPA into phosphatidic acid (PA or 1,2-diacyl-sn-glycerol 3-phosphate) by esterifying an acyl-group to the sn-2 position of the glycerol backbone. PA is then transferred to the inner mitochondrial membrane to continue cardiolipin synthesis. Fourth, magnesium-dependent phosphatidate cytidylyltransferase catalyzes the conversion of PA into CDP-diacylglycerol. Fifth, CDP-diacylglycerol--glycerol-3-phosphate 3-phosphatidyltransferase synthesizes phosphatidylglycerophosphate (PGP). Sixth, phosphatidylglycerophosphatase and protein-tyrosine phosphatase dephosphorylates PGP to form phosphatidylglycerol (PG). Last, cardiolipin synthase catalyzes the synthesis of cardiolipin by transferring a phosphatidyl group from a second CDP-diacylglycerol to PG. It requires a divalent metal cation cofactor.

Reactions among these elements:
1. Dihydroxyacetone phosphate + NADH => Glycerol 3-phosphate + NAD; enzyme: Glycerol-3-phosphate dehydrogenase [NAD(+)], cytoplasmic (Gpd1)
2. Stearidonoyl-CoA + Glycerol 3-phosphate => Coenzyme A + LysoPA(18:4(6Z,9Z,12Z,15Z)/0:0); enzyme: Glycerol-3-phosphate acyltransferase (Gpam)

Proteins:
Glycerol-3-phosphate dehydrogenase [NAD(+)], cytoplasmic (Gpd1, P13707); Glycerol-3-phosphate dehydrogenase [NAD(+)], cytoplasmic (Gpd1, Q5DTS5); 1-Acyl-sn-glycerol-3-phosphate acyltransferase epsilon (Agpat5, Q9D1E8); 1-acyl-sn-glycerol-3-phosphate acyltransferase epsilon (Agpat5, Q8CGN6); Phosphatidate cytidylyltransferase 2 (Cds2, Q99L43); Phosphatidate cytidylyltransferase 2 (Cds2, Q6NSU1); CDP-diacylglycerol--glycerol-3-phosphate 3-phosphatidyltransferase, mitochondrial (Pgs1, Q8BHF7); CDP-diacylglycerol--glycerol-3-phosphate 3-phosphatidyltransferase, mitochondrial (Pgs1, Q8R4R7); Phosphatidylglycerophosphatase and protein-tyrosine phosphatase 1 (Ptpmt1, Q66GT5); Phosphatidylglycerophosphatase and protein-tyrosine phosphatase 1 (Ptpmt1, Q9D622); Glycerol-3-phosphate acyltransferase; Cardiolipin synthase

Genes in the diagram:
Gpam, Crls1

Metabolites:
Coenzyme A; Cytidine monophosphate; Cytidine triphosphate; Dihydroxyacetone phosphate; Glycerol 3-phosphate; Hydrogen Ion; LysoPA(18:4(6Z,9Z,12Z,15Z)/0:0); NAD; NADH; Oleoyl-CoA; PA(18:4(6Z,9Z,12Z,15Z)/18:1(9Z)); PG(16:0/16:0); Phosphate; Pyrophosphate; Stearidonoyl-CoA; Water

References:
PMID 3027100, PMID 3755721, PMID 3015943, PMID 1721057, PMID 16682971, PMID 16141072